One subsystem of KBase model GCF_000014585.1, a genome-scale metabolic model of Synechococcus sp. CC9311: 6 reactions and 9 genes.
The model file names no subsystems; reactions are grouped by the subsystem or pathway that their identifiers have in BiGG, VMH, KEGG or MetaCyc, so a group may be only a fragment of its pathway.

1. Biotin synthase, EC 2.8.1.6
   S-Adenosyl-L-methionine + S + Dethiobiotin → L-Methionine + H+ + BIOT + 5'-Deoxyadenosine  (cytosol)
   Genes: SYNC_RS04835

2. 2C-methyl-D-erythritol 2,4 cyclodiphosphate dehydratase
   NADH + H+ + 2-C-methyl-D-erythritol2-4-cyclodiphosphate → H2O + NAD + 1-Hydroxy-2-methyl-2-butenyl 4-diphosphate  (cytosol)
   Genes: SYNC_RS07765

3. thiazole phosphate synthesis
   ATP + L-Tyrosine + L-Cysteine + 1-deoxy-D-xylulose5-phosphate → H2O + CO2 + PPi + AMP + L-Alanine + 2 H+ + 4-Methyl-5--2-phosphoethyl-thiazole + 4-Hydroxy-benzylalcohol  (cytosol)
   Genes: SYNC_RS03760 and SYNC_RS02180 and SYNC_RS03070 and SYNC_RS00300 and SYNC_RS06355 and SYNC_RS12140

4. Cobalt-precorrin-2 C(20)-methyltransferase, EC 2.1.1.151
   S-Adenosyl-L-methionine + 2 H+ + Cobalt-precorrin 2 ⇌ S-Adenosyl-homocysteine + Cobalt-precorrin 3  (cytosol)
   Genes: SYNC_RS02810

5. 4-amino-2-methyl-5-phosphomethylpyrimidine synthetase
   H2O + NAD + AIR → NADH + 2 Formate + 4 H+ + 4-Amino-5-phosphomethyl-2-methylpyrimidine  (cytosol)

6. S-adenosylmethione:2-demethylmenaquinone methyltransferase
   S-Adenosyl-L-methionine + 2-Demethylmenaquinone 8 → S-Adenosyl-homocysteine + H+ + Menaquinone 8  (cytosol)

Subsystem: Cofactor and Prosthetic Group Biosynthesis